# Carbon fixation pathways in prokaryotes - Cupriavidus necator H16
KEGG pathway reh00720
Organism: Cupriavidus necator H16 (Prokaryotes > Bacteria > Betaproteobacteria > Cupriavidus)
Genes are placed on KEGG's reference pathway by orthology. The organism may not use every step.
Class: Metabolism > Energy metabolism

[Phosphate acetyltransferase-acetate kinase pathway, acetyl-CoA => acetate (module M00579, complete in this genome)]
(1) Acetyl-CoA <=> Acetyl phosphate. Acetyl-CoA + Orthophosphate <=> CoA + Acetyl phosphate (R00230, EC 2.3.1.8). Catalysed by phosphate acetyltransferase: pta1 (H16_B1631), pta2 (H16_B1871).
(2) Acetyl phosphate <=> Acetate. ATP + Acetate <=> ADP + Acetyl phosphate (R00315, EC 2.7.2.1). Catalysed by acetate kinase: ackA2 (H16_A0670), ackA (H16_B1630).

[Reductive citrate cycle (Arnon-Buchanan cycle) (module M00173, partly present)]
(1) Acetyl-CoA => Pyruvate. Reaction R01196 or R10866. No gene is listed for this step.
(2) Pyruvate => Phosphoenolpyruvate. ATP + Pyruvate + H2O <=> AMP + Phosphoenolpyruvate + Orthophosphate (R00199, EC 2.7.9.2). Catalysed by pyruvate, water dikinase: ppsA (H16_A2038).
(3) Phosphoenolpyruvate => Oxaloacetate. Orthophosphate + Oxaloacetate <=> H2O + Phosphoenolpyruvate + CO2 (R00345, EC 4.1.1.31). Catalysed by phosphoenolpyruvate carboxylase: ppc (H16_A2921).
* Alternative to steps 2-3: Pyruvate => Oxaloacetate. ATP + Pyruvate + HCO3- <=> ADP + Orthophosphate + Oxaloacetate (R00344, EC 6.4.1.1). Catalysed by pyruvate carboxylase: pyc (H16_A1251).
(4) Oxaloacetate => (S)-Malate. (S)-Malate + NAD+ <=> Oxaloacetate + NADH + H+ (R00342, EC 1.1.1.37). Catalysed by malate dehydrogenase: mdh1 (H16_A2634).
(5) (S)-Malate <=> Fumarate. (S)-Malate <=> Fumarate + H2O (R01082, EC 4.2.1.2). Catalysed by fumarate hydratase, class I: fumA (H16_A2528); fumarate hydratase, class II: fumC (H16_B0103).
(6) Fumarate <=> Succinate. Quinone + Succinate <=> Hydroquinone + Fumarate (R02164, EC 1.3.5.1). Catalysed by succinate dehydrogenase flavoprotein subunit: sdhA (H16_A2630); succinate dehydrogenase iron-sulfur subunit: sdhB (H16_A2629); succinate dehydrogenase cytochrome b subunit: sdhC (H16_A2632); succinate dehydrogenase membrane anchor subunit: sdhD (H16_A2631).
(7) Succinate => Succinyl-CoA. ATP + Succinate + CoA <=> ADP + Orthophosphate + Succinyl-CoA (R00405, EC 6.2.1.5). Catalysed by succinyl-CoA synthetase alpha subunit: sucD (H16_A0548); succinyl-CoA synthetase beta subunit: sucC (H16_A0547).
(8) Succinyl-CoA => 2-Oxoglutarate. Reaction R01197. No gene is listed for this step.
(9) 2-Oxoglutarate => Isocitrate. Isocitrate + NADP+ <=> 2-Oxoglutarate + CO2 + NADPH + H+ (R00267, EC 1.1.1.42). Catalysed by isocitrate dehydrogenase: icd1 (H16_A3056), icd2 (H16_B1931).
(10) Isocitrate => cis-Aconitate. Isocitrate <=> cis-Aconitate + H2O (R01900, EC 4.2.1.3). Catalysed by aconitate hydratase: acnA (H16_A2638); aconitate hydratase 2 / 2-methylisocitrate dehydratase: acnB (H16_B0568).
(11) cis-Aconitate => Citrate. Citrate <=> cis-Aconitate + H2O (R01325, EC 4.2.1.3). Catalysed by aconitate hydratase: acnA; aconitate hydratase 2 / 2-methylisocitrate dehydratase: acnB.
(12) Citrate => (3S)-Citryl-CoA. Reaction R01322. No gene is listed for this step.
(13) (3S)-Citryl-CoA => Oxaloacetate + Acetyl-CoA. Reaction R00354. No gene is listed for this step.

[Further reactions]
* Acetyl-CoA => Malonyl-CoA. ATP + Acetyl-CoA + HCO3- <=> ADP + Orthophosphate + Malonyl-CoA (R00742, EC 6.4.1.2). Catalysed by acetyl-CoA carboxylase, biotin carboxylase subunit: accC2 (H16_A3172); acetyl-CoA carboxylase carboxyl transferase subunit alpha: accA1 (H16_A1223); acetyl-CoA carboxylase carboxyl transferase subunit beta: accD (H16_A2611); acetyl-CoA carboxylase biotin carboxyl carrier protein: accB (H16_A3171).
* (R)-Methylmalonyl-CoA <=> Succinyl-CoA (R00833, EC 5.4.99.2). Catalysed by methylmalonyl-CoA mutase: sbm2 (H16_A1949); methylmalonyl-CoA mutase, N-terminal domain: h16_B1842 (H16_B1842); methylmalonyl-CoA mutase, C-terminal domain: h16_B1841 (H16_B1841).
* L-erythro-3-Methylmalyl-CoA => 2-Methylfumaryl-CoA. L-erythro-3-Methylmalyl-CoA <=> 2-Methylfumaryl-CoA + H2O (R05076, EC 4.2.1.148). Catalysed by 2-methylfumaryl-CoA hydratase: h16_B0354 (H16_B0354).
* 3-Methylfumaryl-CoA => (3S)-Citramalyl-CoA. 3-Methylfumaryl-CoA + H2O <=> (3S)-Citramalyl-CoA (R09282, EC 4.2.1.153). Catalysed by 3-methylfumaryl-CoA hydratase: h16_A2424 (H16_A2424), h16_B0679 (H16_B0679).
* Acetoacetyl-CoA => Acetyl-CoA. 2 Acetyl-CoA <=> CoA + Acetoacetyl-CoA (R00238, EC 2.3.1.16, 2.3.1.9). Catalysed by acetyl-CoA C-acetyltransferase: h16_A0170 (H16_A0170), h16_A0867 (H16_A0867), h16_A0868 (H16_A0868), h16_A0872 (H16_A0872), h16_A1297 (H16_A1297), phaA (H16_A1438), bktB (H16_A1445), h16_A1528 (H16_A1528), h16_A1713 (H16_A1713), h16_A1720 (H16_A1720), h16_A1887 (H16_A1887), h16_A2148 (H16_A2148), h16_B0380 (H16_B0380), h16_B0381 (H16_B0381), h16_B0406 (H16_B0406), h16_B0662 (H16_B0662), h16_B0668 (H16_B0668), h16_B0759 (H16_B0759), h16_B1369 (H16_B1369), h16_B1771 (H16_B1771).
* 10-Formyltetrahydrofolate => 5,10-Methenyltetrahydrofolate. 5,10-Methenyltetrahydrofolate + H2O <=> 10-Formyltetrahydrofolate + H+ (R01655, EC 3.5.4.9). Catalysed by methylenetetrahydrofolate dehydrogenase (NADP+) / methenyltetrahydrofolate cyclohydrolase: folD (H16_A1370).
* 5,10-Methenyltetrahydrofolate => 5,10-Methylenetetrahydrofolate. 5,10-Methylenetetrahydrofolate + NADP+ <=> 5,10-Methenyltetrahydrofolate + NADPH (R01220, EC 1.5.1.5). Catalysed by methylenetetrahydrofolate dehydrogenase (NADP+) / methenyltetrahydrofolate cyclohydrolase: folD.
* 5,10-Methylenetetrahydrofolate => 5-Methyltetrahydrofolate. 5-Methyltetrahydrofolate + NAD+ <=> 5,10-Methylenetetrahydrofolate + NADH + H+ (R07168, EC 1.5.1.54). Catalysed by methylenetetrahydrofolate reductase (NADH): h16_A0246 (H16_A0246).
* Acetate => Acetyl-CoA. ATP + Acetate + CoA <=> AMP + Diphosphate + Acetyl-CoA (R00235, EC 6.2.1.1). Catalysed by acetyl-CoA synthetase: h16_A1197 (H16_A1197), h16_A1616 (H16_A1616), acoE (H16_A2525), h16_B0834 (H16_B0834), h16_B1102 (H16_B1102).

[Modules complete in this genome]
* Phosphate acetyltransferase-acetate kinase pathway, acetyl-CoA => acetate (M00579)
